A KEGG organism pathway
Organism: Pseudonocardia sp. AL041005-10 (Prokaryotes > Bacteria > Actinomycetota > Pseudonocardia)
Derived from the reference map by orthology, which does not show that the pathway is active here.

## Reaction sequence 1 (genes listed for only part of it)
Step 1: L-Aspartate => Iminoaspartate. L-Aspartate + Oxygen <=> Iminoaspartate + Hydrogen peroxide (R00481, EC 1.4.3.16). Catalysed by L-aspartate oxidase: WY02_27380.
Step 2: Iminoaspartate => Quinolinate. Quinolinate + 2 H2O + Orthophosphate <=> Iminoaspartate + Glycerone phosphate (R04292, EC 2.5.1.72). Catalysed by quinolinate synthase: WY02_27375.
Step 3: Quinolinate => Nicotinate D-ribonucleotide. Nicotinate D-ribonucleotide + Diphosphate + CO2 <=> Quinolinate + 5-Phospho-alpha-D-ribose 1-diphosphate (R03348, EC 2.4.2.19). Catalysed by nicotinate-nucleotide pyrophosphorylase (carboxylating): WY02_27385.
Step 4: Nicotinate D-ribonucleotide <=> Deamino-NAD+. ATP + Nicotinate D-ribonucleotide <=> Diphosphate + Deamino-NAD+ (R03005, EC 2.7.7.18). Catalysed by nicotinate-nucleotide adenylyltransferase: WY02_25370.
Step 5: Deamino-NAD+ => NAD+. Reaction R00189 or R00257. No gene is listed for this step.

## Reaction sequence 2 (genes listed for only part of it)
Step 1: Nicotinate => 6-Hydroxynicotinate. Reaction R09473. No gene is listed for this step.
Step 2: 6-Hydroxynicotinate => 2,5-Dihydroxypyridine. Reaction R08764. No gene is listed for this step.
Step 3: 2,5-Dihydroxypyridine => N-Formylmaleamic acid. 2,5-Dihydroxypyridine + Oxygen <=> N-Formylmaleamic acid (R09125, EC 1.13.11.9). Catalysed by 2,5-dihydroxypyridine 5,6-dioxygenase: WY02_22100.
Step 4: N-Formylmaleamic acid => Maleamate. N-Formylmaleamic acid + H2O <=> Maleamate + Formate (R09126, EC 3.5.1.106). Catalysed by N-formylmaleamate deformylase: WY02_22135.
Step 5: Maleamate => Maleic acid. Maleic acid + Ammonia <=> Maleamate + H2O (R03540, EC 3.5.1.107). Catalysed by maleamate amidohydrolase: WY02_01040, WY02_22140.
Step 6: Maleic acid => Fumarate. Reaction R01087. No gene is listed for this step.

## Further reactions
* Succinate semialdehyde => Succinate. Succinate semialdehyde + NAD+ + H2O <=> Succinate + NADH + H+ (R00713, EC 1.2.1.16). Catalysed by succinate-semialdehyde dehydrogenase / glutarate-semialdehyde dehydrogenase: WY02_02810, WY02_10275.
* Succinate semialdehyde => Succinate. Succinate semialdehyde + NADP+ + H2O <=> Succinate + NADPH + H+ (R00714, EC 1.2.1.16, 1.2.1.79). Catalysed by succinate-semialdehyde dehydrogenase / glutarate-semialdehyde dehydrogenase: WY02_02810, WY02_10275.
* (2R,3S)-2,3-Dimethylmalate <=> Propanoate + Pyruvate (R01355, EC 4.1.3.32). Catalysed by 2,3-dimethylmalate lyase: WY02_01050.
* Nicotinate D-ribonucleotide <=> Nicotinate. Nicotinate D-ribonucleotide + Diphosphate + ADP + Orthophosphate <=> Nicotinate + 5-Phospho-alpha-D-ribose 1-diphosphate + ATP + H2O + H+ (R01724, EC 6.3.4.21). Catalysed by nicotinate phosphoribosyltransferase: WY02_22410.
* Nicotinate D-ribonucleotide => Nicotinate D-ribonucleoside. Nicotinate D-ribonucleotide + H2O <=> Nicotinate D-ribonucleoside + Orthophosphate (R03346, EC 3.1.3.5). Catalysed by 5'-nucleotidase: WY02_22425; 5'-nucleotidase: WY02_09715.
* Nicotinate D-ribonucleoside <=> Nicotinate. Nicotinate D-ribonucleoside + Orthophosphate <=> Nicotinate + alpha-D-Ribose 1-phosphate + H+ (R02295, EC 2.4.2.1). Catalysed by purine-nucleoside phosphorylase: WY02_11775.
* Deamino-NAD+ => Nicotinate D-ribonucleotide. Deamino-NAD+ + H2O <=> AMP + Nicotinate D-ribonucleotide (R03004, EC 3.6.1.22). Catalysed by NAD+ diphosphatase: WY02_21695.
* Nicotinamide => Nicotinate. Nicotinamide + H2O <=> Nicotinate + Ammonia (R01268, EC 3.5.1.19). Catalysed by nicotinamidase/pyrazinamidase: WY02_22405.
* NAD+ => Nicotinamide D-ribonucleotide. NAD+ + H2O <=> AMP + Nicotinamide D-ribonucleotide (R00103, EC 3.6.1.22). Catalysed by NAD+ diphosphatase: WY02_21695.
* Nicotinamide D-ribonucleotide <=> NAD+. ATP + Nicotinamide D-ribonucleotide <=> Diphosphate + NAD+ (R00137, EC 2.7.7.18). Catalysed by nicotinate-nucleotide adenylyltransferase: WY02_25370.
* NAD+ => NADP+. ATP + NAD+ <=> ADP + NADP+ (R00104, EC 2.7.1.23). Catalysed by NAD+ kinase: ppnK (WY02_28890).
* NAD+ <=> NADP+. NADPH + NAD+ <=> NADP+ + NADH (R00112, EC 1.6.1.1). Catalysed by NAD(P) transhydrogenase: WY02_06220.
* NAD+ <=> NADP+. NADPH + NAD+ + H+ <=> NADP+ + NADH + H+ (R13176, EC 7.1.1.1). Catalysed by proton-translocating NAD(P)+ transhydrogenase subunit alpha: WY02_22005; proton-translocating NAD(P)+ transhydrogenase subunit beta: pntB (WY02_22010).
* Nicotinamide D-ribonucleotide => Nicotinamide-beta-riboside. Nicotinamide D-ribonucleotide + H2O <=> Nicotinamide-beta-riboside + Orthophosphate (R02323, EC 3.1.3.5). Catalysed by 5'-nucleotidase: WY02_22425; 5'-nucleotidase: WY02_09715.
* Nicotinamide-beta-riboside <=> Nicotinamide. Nicotinamide-beta-riboside + Orthophosphate <=> Nicotinamide + alpha-D-Ribose 1-phosphate (R02294, EC 2.4.2.1). Catalysed by purine-nucleoside phosphorylase: WY02_11775.

The pathway described above: Nicotinate and nicotinamide metabolism - Pseudonocardia sp. AL041005-10
KEGG pathway psea00760
Class: Metabolism > Metabolism of cofactors and vitamins
